# Riboflavin metabolism - Aeromonas hydrophila subsp. hydrophila AL09-71
KEGG pathway ahr00740
Organism: Aeromonas hydrophila subsp. hydrophila AL09-71 (Prokaryotes > Bacteria > other Gammaproteobacteria > Aeromonas)
Derived from the reference map by orthology, which does not show that the pathway is active here.
Class: Metabolism > Metabolism of cofactors and vitamins

Riboflavin biosynthesis, plants and bacteria, GTP => riboflavin/FMN/FAD (module M00125, complete in this genome):
(1) GTP => 2,5-Diamino-6-(5-phospho-D-ribosylamino)pyrimidin-4(3H)-one. GTP + 4 H2O <=> Formate + 2,5-Diamino-6-(5-phospho-D-ribosylamino)pyrimidin-4(3H)-one + 2 Orthophosphate (R00425, EC 3.5.4.25). Catalysed by GTP cyclohydrolase II: V428_10195; 3,4-dihydroxy 2-butanone 4-phosphate synthase / GTP cyclohydrolase II: V428_18460.
(2) 2,5-Diamino-6-(5-phospho-D-ribosylamino)pyrimidin-4(3H)-one => 5-Amino-6-(5'-phosphoribosylamino)uracil. 2,5-Diamino-6-(5-phospho-D-ribosylamino)pyrimidin-4(3H)-one + H2O <=> 5-Amino-6-(5'-phosphoribosylamino)uracil + Ammonia (R03459, EC 3.5.4.26). Catalysed by diaminohydroxyphosphoribosylaminopyrimidine deaminase / 5-amino-6-(5-phosphoribosylamino)uracil reductase: ribD (V428_18470).
(3) 5-Amino-6-(5'-phosphoribosylamino)uracil => 5-Amino-6-(5'-phospho-D-ribitylamino)uracil. 5-Amino-6-(5'-phospho-D-ribitylamino)uracil + NADP+ <=> 5-Amino-6-(5'-phosphoribosylamino)uracil + NADPH + H+ (R03458, EC 1.1.1.193). Catalysed by diaminohydroxyphosphoribosylaminopyrimidine deaminase / 5-amino-6-(5-phosphoribosylamino)uracil reductase: ribD.
(4) 5-Amino-6-(5'-phospho-D-ribitylamino)uracil => 5-Amino-6-(1-D-ribitylamino)uracil. 5-Amino-6-(5'-phospho-D-ribitylamino)uracil + H2O <=> 5-Amino-6-(1-D-ribitylamino)uracil + Orthophosphate (R07280, EC 3.1.3.104). Catalysed by FMN hydrolase / 5-amino-6-(5-phospho-D-ribitylamino)uracil phosphatase: V428_02600.
(5) New starting compound: D-Ribulose 5-phosphate => L-3,4-Dihydroxybutan-2-one 4-phosphate. D-Ribulose 5-phosphate <=> L-3,4-Dihydroxybutan-2-one 4-phosphate + Formate (R07281, EC 4.1.99.12). Catalysed by 3,4-dihydroxy 2-butanone 4-phosphate synthase: V428_07110; 3,4-dihydroxy 2-butanone 4-phosphate synthase / GTP cyclohydrolase II: V428_18460.
(6) 5-Amino-6-(1-D-ribitylamino)uracil + L-3,4-Dihydroxybutan-2-one 4-phosphate => 6,7-Dimethyl-8-(D-ribityl)lumazine. 5-Amino-6-(1-D-ribitylamino)uracil + L-3,4-Dihydroxybutan-2-one 4-phosphate <=> 6,7-Dimethyl-8-(D-ribityl)lumazine + 2 H2O + Orthophosphate (R04457, EC 2.5.1.78). Catalysed by 6,7-dimethyl-8-ribityllumazine synthase: ribH (V428_18450).
(7) 6,7-Dimethyl-8-(D-ribityl)lumazine => Riboflavin. 2 6,7-Dimethyl-8-(D-ribityl)lumazine <=> Riboflavin + 5-Amino-6-(1-D-ribitylamino)uracil (R00066, EC 2.5.1.9). Catalysed by riboflavin synthase: V428_12840, V428_18465.
(8) Riboflavin => FMN. ATP + Riboflavin <=> ADP + FMN (R00549, EC 2.7.1.26). Catalysed by riboflavin kinase / FMN adenylyltransferase: V428_03650.
(9) FMN => FAD. ATP + FMN <=> Diphosphate + FAD (R00161, EC 2.7.7.2). Catalysed by riboflavin kinase / FMN adenylyltransferase: V428_03650.

Further reactions:
FMN => Riboflavin. FMN + H2O <=> Riboflavin + Orthophosphate (R00548, EC 3.1.3.102, 3.1.3.2). Catalysed by acid phosphatase (class B): V428_02245; FMN hydrolase / 5-amino-6-(5-phospho-D-ribitylamino)uracil phosphatase: V428_02600.
Riboflavin => Reduced riboflavin. Reduced riboflavin + NADP+ <=> Riboflavin + NADPH + H+ (R05707, EC 1.5.1.41). Catalysed by NAD(P)H-flavin reductase: fre (V428_00595).
FMN => Reduced FMN. Reduced FMN + NAD+ <=> FMN + NADH + H+ (R05705, EC 1.5.1.41). Catalysed by NAD(P)H-flavin reductase: fre.
Dimethylallyl phosphate + Reduced FMN => Prenylated FMNH2. Dimethylallyl phosphate + Reduced FMN <=> Prenylated FMNH2 + Orthophosphate (R11225, EC 2.5.1.129). Catalysed by flavin prenyltransferase: V428_19525.
FMN => Reduced FMN. Reduced FMN + NADP+ <=> FMN + NADPH + H+ (R05706, EC 1.5.1.38). Catalysed by FMN reductase (NADPH): V428_10165.
Riboflavin => Reduced riboflavin. Reduced riboflavin + NAD+ <=> Riboflavin + NADH + H+ (R09750, EC 1.5.1.41). Catalysed by NAD(P)H-flavin reductase: fre.
Dimethylallyl diphosphate => Dimethylallyl phosphate. Dimethylallyl diphosphate + H2O <=> Dimethylallyl phosphate + Orthophosphate (R12896, EC 3.6.1.-). Catalysed by ADP-ribose diphosphatase: nudF (V428_20845); phosphatase NudJ: V428_07885.

Modules complete in this genome:
Riboflavin biosynthesis, plants and bacteria, GTP => riboflavin/FMN/FAD (M00125)
